EMBL GEMs Acetoanaerobium sticklandii DSM 519: genome-scale metabolic model of Acetoanaerobium sticklandii DSM 519
Built automatically with CarveMe from the RefSeq genome (Machado et al. 2018, PMID 30192979).

The model has 1176 reactions, 900 metabolites and 585 genes. Metabolites by compartment: cytosol 687, extracellular space 121, periplasm 92.
The model file names no subsystems; reactions are grouped by the subsystem or pathway that their identifiers have in BiGG, VMH, KEGG or MetaCyc, so a group may be only a fragment of its pathway.

Subsystems (reactions, genes):
- Exchange and demand reactions: 123, 0
- Cell Envelope Biosynthesis: 103, 37
- Cofactor and Prosthetic Group Biosynthesis: 95, 73
- Nucleotide Salvage Pathway: 84, 50
- Alternate Carbon Metabolism: 69, 55
- Transport: 66, 72
- Glycerophospholipid metabolism: 60, 8
- Transport, Inner Membrane: 54, 30
- Membrane Lipid Metabolism: 42, 16
- Transport, extracellular: 33, 18
- Arginine and proline metabolism: 29, 23
- Inorganic Ion Transport and Metabolism: 25, 11
- Transport, Outer Membrane Porin: 22, 1
- Purine and Pyrimidine Biosynthesis: 22, 18
- Tyrosine, Tryptophan, and Phenylalanine Metabolism: 22, 31
- Glycolysis / Gluconeogenesis: 18, 25
- Valine, leucine, and isoleucine metabolism: 15, 10
- Folate Metabolism: 15, 18
- Histidine metabolism: 15, 17
- Reactions with no subsystem: 15, 11
- Amino acids and related molecules: 14, 7
- Threonine and Lysine Metabolism: 14, 14
- Cysteine Metabolism: 11, 11
- Methionine Metabolism: 11, 10
- Nucleotides and nucleic acids: 10, 3
- Pentose phosphate pathway: 8, 6
- Glycine and Serine Metabolism: 8, 11
- Transport, Outer Membrane: 7, 1
- Murein Biosynthesis: 7, 4
- Oxidative Phosphorylation: 7, 7
- Citric Acid Cycle: 6, 4
- Energy Metabolism: 6, 8
- NAD Metabolism: 6, 4
- Lipids: 5, 1
- Pyruvate metabolism: 5, 5
- Nucleotide Metabolism: 5, 4
- Murein Recycling: 5, 3
- Alanine and Aspartate Metabolism: 5, 5
- Central Metabolism: 5, 9
- Wood Ljungadhl Pathway: 4, 12
- Pyrimidine metabolism: 4, 4
- Valine, leucine and isoleucine degradation: 4, 1
- Fatty Acid Metabolism: 4, 0
- Glutamate metabolism: 4, 3
- Anaplerotic Reactions: 4, 3
- Amino Acid Metabolism: 4, 4
- TCA cycle: 3, 3
- Glycerolipid metabolism: 3, 3
- Butanoate metabolism: 3, 5
- Nitrogen metabolism: 3, 1
- Galactose metabolism: 3, 1
- Methylglyoxal Metabolism: 3, 4
- Fatty Acid Degradation: 2, 1
- Propanoate metabolism: 2, 2
- Tryptophan metabolism: 2, 3
- Aromatic Compound degradation: 2, 0
- Vitamins and Cofactor Biosynthesis: 2, 2
- Membrane bioenergetics: 2, 1
- Folate biosynthesis: 2, 2
- Riboflavin metabolism: 2, 2
- Carbohydrates and related molecules: 2, 0
- Nitrite metabolism: 2, 2
- Fructose and mannose metabolism: 2, 2
- Sulfur metabolism: 2, 0
- Biomass and maintenance functions: 2, 3
- Respiration: 2, 2
- Glycine, serine, alanine, and threonine metabolism: 2, 3
- Benzoate degradation: 1, 1
- Aminosugars metabolism: 1, 0
- Nucleotides: 1, 1
- Thiamine metabolism: 1, 1
- Starch metabolism: 1, 1
- Phenylalanine, tyrosine and tryptophan biosynthesis: 1, 2
- Phenylacetyl-CoA pathway: 1, 0
- Methane metabolism: 1, 2
- Glycine, serine and threonine metabolism: 1, 5
- One carbon pool by folate: 1, 1
- Glycogen Metabolism: 1, 1
- Calvin cycle/Pentose phosphate pathway: 1, 1
- Glutathione metabolism: 1, 2
- Citrate cycle (TCA cycle): 1, 1
- Channel-type facilitator: 1, 2
- Starch and sucrose metabolism: 1, 1
- 1 2 Propanediol Catabolism: 1, 1
- Nicotinate and nicotinamide metabolism: 1, 1
- Nitrate Reduction Pathway: 1, 3
- Aromatic Acid Breakdown: 1, 1
- Phenylalanine metabolism: 1, 0
- CoA Biosynthesis: 1, 0
- Raffinose Metabolism: 1, 1
- Alternate Carbon source: 1, 1
- Secondary transporters: 1, 0
- Glycogen and sucrose metabolism: 1, 0
- SUC transport: 1, 0
- Aminosugar metabolism: 1, 2

Biomass reaction Biomass reaction: 0.000215957 10-Formyltetrahydrofolate + 0.497466 L-Alanine + 0.000215957 S-Adenosyl-L-methionine + 0.286451 L-Arginine + 0.233442 L-Asparagine + 0.233442 L-Aspartate + 52.4155 ATP + 0.00504062 Calcium + 0.00504062 Chloride + 0.000557809 Coenzyme A + 9.68419e-05 Co2+ + 0.129292 CTP + 0.000686609 Cu2+ + 0.0886878 L-Cysteine + 0.0253397 DATP + 0.0261638 DCTP + 0.0261638 DGTP + 0.0253397 DTTP + 0.000215957 Flavin adenine dinucleotide oxidized + 0.00650293 Fe2+ + 0.00756142 Fe3+ + 0.254849 L-Glutamine + 0.254849 L-Glutamate + 0.59329 Glycine + 0.208303 GTP + 47.0666 H2O + 0.0917461 L-Histidine + 0.281354 L-Isoleucine + 0.189029 Potassium + 0.436303 L-Leucine + 0.332324 L-Lysine + 0.148832 L-Methionine + 0.00840103 Magnesium + 0.000215957 5,10-Methylenetetrahydrofolate + 0.000669178 Mn2+ + 9.68419e-05 Menaquinol 8 + 0.00177318 Nicotinamide adenine dinucleotide + 0.000432883 Nicotinamide adenine dinucleotide phosphate + 0.179414 L-Phenylalanine + 0.214074 L-Proline + 0.000215957 Pyridoxal 5'-phosphate + 0.000215957 Riboflavin + 0.208977 L-Serine + 0.004201 Sulfate + 0.000215957 5,6,7,8-Tetrahydrofolate + 0.000215957 Thiamine diphosphate + 0.245675 L-Threonine + 0.0550478 L-Tryptophan + 0.133541 L-Tyrosine + 0.0968419 Undecaprenyl-diphospho-N-acetylmuramoyl-(N-acetylglucosamine)-L-ala-D-glu-meso-2,6-diaminopimeloyl-D-ala-D-ala + 0.139553 UTP + 0.409798 L-Valine + 0.000330231 Zinc => 52.2462 ADP + 52.2462 H+ + 52.242 Phosphate + 0.749462 Diphosphate